Transport [erm, lp] in Saccharomyces cerevisiae S288C
Subsystem of The Consensus Genome-Scale Metabolic Model of Yeast (hongzhonglu/digital_cell_course), a genome-scale metabolic model of Saccharomyces cerevisiae S288C. It holds 78 reactions.

reaction | equation | compartment | EC | gene rule | PMID
laurate transport, ER membrane-lipid particle | laurate [endoplasmic reticulum membrane] <-> laurate [lipid particle] | several | - | - | -
myristate transport, ER membrane-lipid particle | myristate [endoplasmic reticulum membrane] <-> myristate [lipid particle] | several | - | - | -
lignoceric acid transport, ER membrane-lipid particle | lignoceric acid [endoplasmic reticulum membrane] <-> lignoceric acid [lipid particle] | several | - | - | -
cerotic acid transport, ER membrane-lipid particle | cerotic acid [endoplasmic reticulum membrane] <-> cerotic acid [lipid particle] | several | - | - | -
TAG (1-16:0, 2-16:1, 3-16:0) transport, ER membrane-lipid particle | triglyceride (1-16:0, 2-16:1, 3-16:0) [endoplasmic reticulum membrane] <-> triglyceride (1-16:0, 2-16:1, 3-16:0) [lipid particle] | several | - | - | -
TAG (1-16:0, 2-16:1, 3-16:1) transport, ER membrane-lipid particle | triglyceride (1-16:0, 2-16:1, 3-16:1) [endoplasmic reticulum membrane] <-> triglyceride (1-16:0, 2-16:1, 3-16:1) [lipid particle] | several | - | - | -
TAG (1-16:0, 2-16:1, 3-18:0) transport, ER membrane-lipid particle | triglyceride (1-16:0, 2-16:1, 3-18:0) [endoplasmic reticulum membrane] <-> triglyceride (1-16:0, 2-16:1, 3-18:0) [lipid particle] | several | - | - | -
TAG (1-16:0, 2-16:1, 3-18:1) transport, ER membrane-lipid particle | triglyceride (1-16:0, 2-16:1, 3-18:1) [endoplasmic reticulum membrane] <-> triglyceride (1-16:0, 2-16:1, 3-18:1) [lipid particle] | several | - | - | -
TAG (1-16:1, 2-16:1, 3-16:0) transport, ER membrane-lipid particle | triglyceride (1-16:1, 2-16:1, 3-16:0) [endoplasmic reticulum membrane] <-> triglyceride (1-16:1, 2-16:1, 3-16:0) [lipid particle] | several | - | - | -
TAG (1-16:1, 2-16:1, 3-16:1) transport, ER membrane-lipid particle | triglyceride (1-16:1, 2-16:1, 3-16:1) [endoplasmic reticulum membrane] <-> triglyceride (1-16:1, 2-16:1, 3-16:1) [lipid particle] | several | - | - | -
TAG (1-16:1, 2-16:1, 3-18:0) transport, ER membrane-lipid particle | triglyceride (1-16:1, 2-16:1, 3-18:0) [endoplasmic reticulum membrane] <-> triglyceride (1-16:1, 2-16:1, 3-18:0) [lipid particle] | several | - | - | -
TAG (1-16:1, 2-16:1, 3-18:1) transport, ER membrane-lipid particle | triglyceride (1-16:1, 2-16:1, 3-18:1) [endoplasmic reticulum membrane] <-> triglyceride (1-16:1, 2-16:1, 3-18:1) [lipid particle] | several | - | - | -
TAG (1-18:0, 2-16:1, 3-16:0) transport, ER membrane-lipid particle | triglyceride (1-18:0, 2-16:1, 3-16:0) [endoplasmic reticulum membrane] <-> triglyceride (1-18:0, 2-16:1, 3-16:0) [lipid particle] | several | - | - | -
TAG (1-18:0, 2-16:1, 3-16:1) transport, ER membrane-lipid particle | triglyceride (1-18:0, 2-16:1, 3-16:1) [endoplasmic reticulum membrane] <-> triglyceride (1-18:0, 2-16:1, 3-16:1) [lipid particle] | several | - | - | -
TAG (1-18:0, 2-16:1, 3-18:0) transport, ER membrane-lipid particle | triglyceride (1-18:0, 2-16:1, 3-18:0) [endoplasmic reticulum membrane] <-> triglyceride (1-18:0, 2-16:1, 3-18:0) [lipid particle] | several | - | - | -
TAG (1-18:0, 2-16:1, 3-18:1) transport, ER membrane-lipid particle | triglyceride (1-18:0, 2-16:1, 3-18:1) [endoplasmic reticulum membrane] <-> triglyceride (1-18:0, 2-16:1, 3-18:1) [lipid particle] | several | - | - | -
TAG (1-18:1, 2-16:1, 3-16:0) transport, ER membrane-lipid particle | triglyceride (1-18:1, 2-16:1, 3-16:0) [endoplasmic reticulum membrane] <-> triglyceride (1-18:1, 2-16:1, 3-16:0) [lipid particle] | several | - | - | -
TAG (1-18:1, 2-16:1, 3-16:1) transport, ER membrane-lipid particle | triglyceride (1-18:1, 2-16:1, 3-16:1) [endoplasmic reticulum membrane] <-> triglyceride (1-18:1, 2-16:1, 3-16:1) [lipid particle] | several | - | - | -
TAG (1-18:1, 2-16:1, 3-18:0) transport, ER membrane-lipid particle | triglyceride (1-18:1, 2-16:1, 3-18:0) [endoplasmic reticulum membrane] <-> triglyceride (1-18:1, 2-16:1, 3-18:0) [lipid particle] | several | - | - | -
TAG (1-18:1, 2-16:1, 3-18:1) transport, ER membrane-lipid particle | triglyceride (1-18:1, 2-16:1, 3-18:1) [endoplasmic reticulum membrane] <-> triglyceride (1-18:1, 2-16:1, 3-18:1) [lipid particle] | several | - | - | -
TAG (1-16:0, 2-18:1, 3-16:0) transport, ER membrane-lipid particle | triglyceride (1-16:0, 2-18:1, 3-16:0) [endoplasmic reticulum membrane] <-> triglyceride (1-16:0, 2-18:1, 3-16:0) [lipid particle] | several | - | - | -
TAG (1-16:0, 2-18:1, 3-16:1) transport, ER membrane-lipid particle | triglyceride (1-16:0, 2-18:1, 3-16:1) [endoplasmic reticulum membrane] <-> triglyceride (1-16:0, 2-18:1, 3-16:1) [lipid particle] | several | - | - | -
TAG (1-16:0, 2-18:1, 3-18:0) transport, ER membrane-lipid particle | triglyceride (1-16:0, 2-18:1, 3-18:0) [endoplasmic reticulum membrane] <-> triglyceride (1-16:0, 2-18:1, 3-18:0) [lipid particle] | several | - | - | -
TAG (1-16:0, 2-18:1, 3-18:1) transport, ER membrane-lipid particle | triglyceride (1-16:0, 2-18:1, 3-18:1) [endoplasmic reticulum membrane] <-> triglyceride (1-16:0, 2-18:1, 3-18:1) [lipid particle] | several | - | - | -
TAG (1-16:1, 2-18:1, 3-16:0) transport, ER membrane-lipid particle | triglyceride (1-16:1, 2-18:1, 3-16:0) [endoplasmic reticulum membrane] <-> triglyceride (1-16:1, 2-18:1, 3-16:0) [lipid particle] | several | - | - | -
TAG (1-16:1, 2-18:1, 3-16:1) transport, ER membrane-lipid particle | triglyceride (1-16:1, 2-18:1, 3-16:1) [endoplasmic reticulum membrane] <-> triglyceride (1-16:1, 2-18:1, 3-16:1) [lipid particle] | several | - | - | -
TAG (1-16:1, 2-18:1, 3-18:0) transport, ER membrane-lipid particle | triglyceride (1-16:1, 2-18:1, 3-18:0) [endoplasmic reticulum membrane] <-> triglyceride (1-16:1, 2-18:1, 3-18:0) [lipid particle] | several | - | - | -
TAG (1-16:1, 2-18:1, 3-18:1) transport, ER membrane-lipid particle | triglyceride (1-16:1, 2-18:1, 3-18:1) [endoplasmic reticulum membrane] <-> triglyceride (1-16:1, 2-18:1, 3-18:1) [lipid particle] | several | - | - | -
TAG (1-18:0, 2-18:1, 3-16:0) transport, ER membrane-lipid particle | triglyceride (1-18:0, 2-18:1, 3-16:0) [endoplasmic reticulum membrane] <-> triglyceride (1-18:0, 2-18:1, 3-16:0) [lipid particle] | several | - | - | -
TAG (1-18:0, 2-18:1, 3-16:1) transport, ER membrane-lipid particle | triglyceride (1-18:0, 2-18:1, 3-16:1) [endoplasmic reticulum membrane] <-> triglyceride (1-18:0, 2-18:1, 3-16:1) [lipid particle] | several | - | - | -
TAG (1-18:0, 2-18:1, 3-18:0) transport, ER membrane-lipid particle | triglyceride (1-18:0, 2-18:1, 3-18:0) [endoplasmic reticulum membrane] <-> triglyceride (1-18:0, 2-18:1, 3-18:0) [lipid particle] | several | - | - | -
TAG (1-18:0, 2-18:1, 3-18:1) transport, ER membrane-lipid particle | triglyceride (1-18:0, 2-18:1, 3-18:1) [endoplasmic reticulum membrane] <-> triglyceride (1-18:0, 2-18:1, 3-18:1) [lipid particle] | several | - | - | -
TAG (1-18:1, 2-18:1, 3-16:0) transport, ER membrane-lipid particle | triglyceride (1-18:1, 2-18:1, 3-16:0) [endoplasmic reticulum membrane] <-> triglyceride (1-18:1, 2-18:1, 3-16:0) [lipid particle] | several | - | - | -
TAG (1-18:1, 2-18:1, 3-16:1) transport, ER membrane-lipid particle | triglyceride (1-18:1, 2-18:1, 3-16:1) [endoplasmic reticulum membrane] <-> triglyceride (1-18:1, 2-18:1, 3-16:1) [lipid particle] | several | - | - | -
TAG (1-18:1, 2-18:1, 3-18:0) transport, ER membrane-lipid particle | triglyceride (1-18:1, 2-18:1, 3-18:0) [endoplasmic reticulum membrane] <-> triglyceride (1-18:1, 2-18:1, 3-18:0) [lipid particle] | several | - | - | -
TAG (1-18:1, 2-18:1, 3-18:1) transport, ER membrane-lipid particle | triglyceride (1-18:1, 2-18:1, 3-18:1) [endoplasmic reticulum membrane] <-> triglyceride (1-18:1, 2-18:1, 3-18:1) [lipid particle] | several | - | - | -
episterol transport, ER membrane-lipid particle | episterol [endoplasmic reticulum membrane] <-> episterol [lipid particle] | several | - | - | -
fecosterol transport, ER membrane-lipid particle | fecosterol [endoplasmic reticulum membrane] <-> fecosterol [lipid particle] | several | - | - | -
lanosterol transport, ER membrane-lipid particle | lanosterol [endoplasmic reticulum membrane] <-> lanosterol [lipid particle] | several | - | - | -
zymosterol transport, ER membrane-lipid particle | zymosterol [endoplasmic reticulum membrane] <-> zymosterol [lipid particle] | several | - | - | -
ergosteryl palmitoleate transport, ER membrane-lipid particle | ergosteryl palmitoleate [endoplasmic reticulum membrane] <-> ergosteryl palmitoleate [lipid particle] | several | - | - | -
ergosteryl oleate transport, ER membrane-lipid particle | ergosteryl oleate [endoplasmic reticulum membrane] <-> ergosteryl oleate [lipid particle] | several | - | - | -
episteryl palmitoleate transport, ER membrane-lipid particle | episteryl palmitoleate [endoplasmic reticulum membrane] <-> episteryl palmitoleate [lipid particle] | several | - | - | -
episteryl oleate transport, ER membrane-lipid particle | episteryl oleate [endoplasmic reticulum membrane] <-> episteryl oleate [lipid particle] | several | - | - | -
fecosteryl palmitoleate transport, ER membrane-lipid particle | fecosteryl palmitoleate [endoplasmic reticulum membrane] <-> fecosteryl palmitoleate [lipid particle] | several | - | - | -
fecosteryl oleate transport, ER membrane-lipid particle | fecosteryl oleate [endoplasmic reticulum membrane] <-> fecosteryl oleate [lipid particle] | several | - | - | -
lanosteryl palmitoleate transport, ER membrane-lipid particle | lanosteryl palmitoleate [endoplasmic reticulum membrane] <-> lanosteryl palmitoleate [lipid particle] | several | - | - | -
lanosteryl oleate transport, ER membrane-lipid particle | lanosteryl oleate [endoplasmic reticulum membrane] <-> lanosteryl oleate [lipid particle] | several | - | - | -
zymosteryl palmitoleate transport, ER membrane-lipid particle | zymosteryl palmitoleate [endoplasmic reticulum membrane] <-> zymosteryl palmitoleate [lipid particle] | several | - | - | -
zymosteryl oleate transport, ER membrane-lipid particle | zymosteryl oleate [endoplasmic reticulum membrane] <-> zymosteryl oleate [lipid particle] | several | - | - | -
phosphatidylcholine (1-16:0, 2-16:1) transport, ER membrane-lipid particle | phosphatidylcholine (1-16:0, 2-16:1) [endoplasmic reticulum membrane] <-> phosphatidylcholine (1-16:0, 2-16:1) [lipid particle] | several | - | - | -
phosphatidylcholine (1-16:1, 2-16:1) transport, ER membrane-lipid particle | phosphatidylcholine (1-16:1, 2-16:1) [endoplasmic reticulum membrane] <-> phosphatidylcholine (1-16:1, 2-16:1) [lipid particle] | several | - | - | -
phosphatidylcholine (1-18:0, 2-16:1) transport, ER membrane-lipid particle | phosphatidylcholine (1-18:0, 2-16:1) [endoplasmic reticulum membrane] <-> phosphatidylcholine (1-18:0, 2-16:1) [lipid particle] | several | - | - | -
phosphatidylcholine (1-18:1, 2-16:1) transport, ER membrane-lipid particle | phosphatidylcholine (1-18:1, 2-16:1) [endoplasmic reticulum membrane] <-> phosphatidylcholine (1-18:1, 2-16:1) [lipid particle] | several | - | - | -
phosphatidylcholine (1-16:0, 2-18:1) transport, ER membrane-lipid particle | phosphatidylcholine (1-16:0, 2-18:1) [endoplasmic reticulum membrane] <-> phosphatidylcholine (1-16:0, 2-18:1) [lipid particle] | several | - | - | -
phosphatidylcholine (1-16:1, 2-18:1) transport, ER membrane-lipid particle | phosphatidylcholine (1-16:1, 2-18:1) [endoplasmic reticulum membrane] <-> phosphatidylcholine (1-16:1, 2-18:1) [lipid particle] | several | - | - | -
phosphatidylcholine (1-18:0, 2-18:1) transport, ER membrane-lipid particle | phosphatidylcholine (1-18:0, 2-18:1) [endoplasmic reticulum membrane] <-> phosphatidylcholine (1-18:0, 2-18:1) [lipid particle] | several | - | - | -
phosphatidylcholine (1-18:1, 2-18:1) transport, ER membrane-lipid particle | phosphatidylcholine (1-18:1, 2-18:1) [endoplasmic reticulum membrane] <-> phosphatidylcholine (1-18:1, 2-18:1) [lipid particle] | several | - | - | -
phosphatidylethanolamine (1-16:0, 2-16:1) transport, ER membrane-lipid particle | phosphatidylethanolamine (1-16:0, 2-16:1) [endoplasmic reticulum membrane] <-> phosphatidylethanolamine (1-16:0, 2-16:1) [lipid particle] | several | - | - | -
phosphatidylethanolamine (1-16:1, 2-16:1) transport, ER membrane-lipid particle | phosphatidylethanolamine (1-16:1, 2-16:1) [endoplasmic reticulum membrane] <-> phosphatidylethanolamine (1-16:1, 2-16:1) [lipid particle] | several | - | - | -
phosphatidylethanolamine (1-18:0, 2-16:1) transport, ER membrane-lipid particle | phosphatidylethanolamine (1-18:0, 2-16:1) [endoplasmic reticulum membrane] <-> phosphatidylethanolamine (1-18:0, 2-16:1) [lipid particle] | several | - | - | -
phosphatidylethanolamine (1-18:1, 2-16:1) transport, ER membrane-lipid particle | phosphatidylethanolamine (1-18:1, 2-16:1) [endoplasmic reticulum membrane] <-> phosphatidylethanolamine (1-18:1, 2-16:1) [lipid particle] | several | - | - | -
phosphatidylethanolamine (1-16:0, 2-18:1) transport, ER membrane-lipid particle | phosphatidylethanolamine (1-16:0, 2-18:1) [endoplasmic reticulum membrane] <-> phosphatidylethanolamine (1-16:0, 2-18:1) [lipid particle] | several | - | - | -
phosphatidylethanolamine (1-16:1, 2-18:1) transport, ER membrane-lipid particle | phosphatidylethanolamine (1-16:1, 2-18:1) [endoplasmic reticulum membrane] <-> phosphatidylethanolamine (1-16:1, 2-18:1) [lipid particle] | several | - | - | -
phosphatidylethanolamine (1-18:0, 2-18:1) transport, ER membrane-lipid particle | phosphatidylethanolamine (1-18:0, 2-18:1) [endoplasmic reticulum membrane] <-> phosphatidylethanolamine (1-18:0, 2-18:1) [lipid particle] | several | - | - | -
phosphatidylethanolamine (1-18:1, 2-18:1) transport, ER membrane-lipid particle | phosphatidylethanolamine (1-18:1, 2-18:1) [endoplasmic reticulum membrane] <-> phosphatidylethanolamine (1-18:1, 2-18:1) [lipid particle] | several | - | - | -
1-acylglycerophosphocholine (16:0) transport, ER membrane-lipid particle | 1-acylglycerophosphocholine (16:0) [endoplasmic reticulum membrane] <-> 1-acylglycerophosphocholine (16:0) [lipid particle] | several | - | - | -
1-acylglycerophosphocholine (16:1) transport, ER membrane-lipid particle | 1-acylglycerophosphocholine (16:1) [endoplasmic reticulum membrane] <-> 1-acylglycerophosphocholine (16:1) [lipid particle] | several | - | - | -
1-acylglycerophosphocholine (18:0) transport, ER membrane-lipid particle | 1-acylglycerophosphocholine (18:0) [endoplasmic reticulum membrane] <-> 1-acylglycerophosphocholine (18:0) [lipid particle] | several | - | - | -
1-acylglycerophosphocholine (18:1) transport, ER membrane-lipid particle | 1-acylglycerophosphocholine (18:1) [endoplasmic reticulum membrane] <-> 1-acylglycerophosphocholine (18:1) [lipid particle] | several | - | - | -
1-acylglycerophosphoethanolamine (16:0) transport, ER membrane-lipid particle | 1-acylglycerophosphoethanolamine (16:0) [endoplasmic reticulum membrane] <-> 1-acylglycerophosphoethanolamine (16:0) [lipid particle] | several | - | - | -
1-acylglycerophosphoethanolamine (16:1) transport, ER membrane-lipid particle | 1-acylglycerophosphoethanolamine (16:1) [endoplasmic reticulum membrane] <-> 1-acylglycerophosphoethanolamine (16:1) [lipid particle] | several | - | - | -
1-acylglycerophosphoethanolamine (18:0) transport, ER membrane-lipid particle | 1-acylglycerophosphoethanolamine (18:0) [endoplasmic reticulum membrane] <-> 1-acylglycerophosphoethanolamine (18:0) [lipid particle] | several | - | - | -
1-acylglycerophosphoethanolamine (18:1) transport, ER membrane-lipid particle | 1-acylglycerophosphoethanolamine (18:1) [endoplasmic reticulum membrane] <-> 1-acylglycerophosphoethanolamine (18:1) [lipid particle] | several | - | - | -
phosphatidate (1-16:0, 2-18:1) transport, lipid particle-ER membrane | phosphatidate (1-16:0, 2-18:1) [lipid particle] <-> phosphatidate (1-16:0, 2-18:1) [endoplasmic reticulum membrane] | several | - | - | -
phosphatidate (1-16:1, 2-18:1) transport, lipid particle-ER membrane | phosphatidate (1-16:1, 2-18:1) [lipid particle] <-> phosphatidate (1-16:1, 2-18:1) [endoplasmic reticulum membrane] | several | - | - | -
phosphatidate (1-18:0, 2-18:1) transport, lipid particle-ER membrane | phosphatidate (1-18:0, 2-18:1) [lipid particle] <-> phosphatidate (1-18:0, 2-18:1) [endoplasmic reticulum membrane] | several | - | - | -
phosphatidate (1-18:1, 2-18:1) transport, lipid particle-ER membrane | phosphatidate (1-18:1, 2-18:1) [lipid particle] <-> phosphatidate (1-18:1, 2-18:1) [endoplasmic reticulum membrane] | several | - | - | -